# De Novo Triacylglycerol Biosynthesis TG(16:1(9Z)/20:0/20:5(5Z,8Z,11Z,14Z,17Z)) (SMP0074401, PW075417)

Organism: Bos taurus
Category: Metabolic

## Description
A triglyceride (TG, triacylglycerol, TAG, or triacylglyceride) is an ester derived from glycerol and three fatty acids. Triglycerides are the main constituents of body fat in humans and other animals, as well as vegetable fat. They are also present in the blood to enable the bidirectional transference of adipose fat and blood glucose from the liver, and are a major component of human skin oils (Wikipedia). De novo biosynthesis of triglycerides is also known as the phosphatidic acid pathway, and it is mainly associated with the liver and adipose tissue. All membrane-localized enzymes are coloured dark green in the image. First, dihydroxyacetone phosphate (or glycerone phosphate) from glycolysis is used by the cytosolic enzyme glycerol-3-phosphate dehydrogenase [NAD(+)] to synthesize sn-glycerol 3-phosphate. Second, the mitochondrial outer membrane enzyme glycerol-3-phosphate acyltransferase esterifies an acyl-group to the sn-1 position of sn-glycerol 3-phosphate to form 1-acyl-sn-glycerol 3-phosphate (lysophosphatidic acid or LPA). The next three steps are localized to the endoplasmic reticulum membrane. The enzyme 1-acyl-sn-glycerol-3-phosphate acyltransferase converts LPA into phosphatidic acid (1,2-diacyl-sn-glycerol 3-phosphate) by esterifying an acyl-group to the sn-2 position of the glycerol backbone. Next, magnesium-dependent phosphatidate phosphatase catalyzes the conversion of phosphatidic acid into diacylglycerol. Last, the enzyme diacylglycerol O-acyltransferase synthesizes triacylglycerol from diacylglycerol and a fatty acyl-CoA.

## Reactions and transport
1. NADH + Dihydroxyacetone phosphate + Hydrogen Ion => NAD + Glycerol 3-phosphate; catalyst: Glycerol-3-phosphate dehydrogenase [NAD(+)], cytoplasmic (GPD1)
2. Palmitoleyl-CoA + Glycerol 3-phosphate => Coenzyme A + LPA(16:1(9Z)/0:0); catalyst: Dihydroxyacetone phosphate acyltransferase (GNPAT)
3. Transport: LPA(16:1(9Z)/0:0) [Mitochondrial Outer Membrane] => LPA(16:1(9Z)/0:0) [Endoplasmic Reticulum Membrane]
4. Eicosanoyl-CoA + LPA(16:1(9Z)/0:0) => Coenzyme A + PA(16:1(9Z)/20:0); catalyst: 1-acyl-sn-glycerol-3-phosphate acyltransferase alpha (AGPAT1)
5. Water + PA(16:1(9Z)/20:0) => DG(16:1(9Z)/20:0/0:0) + Phosphate; catalyst: Lipin 1 (LPIN1)
6. Eicosapentaenoyl-CoA + DG(16:1(9Z)/20:0/0:0) => Coenzyme A + TG(16:1(9Z)/20:0/20:5(5Z,8Z,11Z,14Z,17Z)); catalyst: Diacylglycerol O-acyltransferase 1 (DGAT1)

## Linked pathways
Glycolysis via Dihydroxyacetone phosphate

## Proteins
Glycerol-3-phosphate dehydrogenase [NAD(+)], cytoplasmic (GPD1, Q5EA88); Dihydroxyacetone phosphate acyltransferase (GNPAT, A4IF87); Lipin 1 (LPIN1, E1BPE8); Diacylglycerol O-acyltransferase 1 (DGAT1, Q8MK44); 1-acyl-sn-glycerol-3-phosphate acyltransferase alpha (AGPAT1, Q95JH2)

## Metabolites
Coenzyme A; DG(16:1(9Z)/20:0/0:0); Dihydroxyacetone phosphate; Eicosanoyl-CoA; Eicosapentaenoyl-CoA; Glycerol 3-phosphate; Hydrogen Ion; LPA(16:1(9Z)/0:0); NAD; NADH; PA(16:1(9Z)/20:0); Palmitoleyl-CoA; Phosphate; TG(16:1(9Z)/20:0/20:5(5Z,8Z,11Z,14Z,17Z)); Water